De Novo Triacylglycerol Biosynthesis TG(i-24:0/a-17:0/i-20:0) (SMP0042911, PW043815)

Organism: Homo sapiens
Category: Metabolic

Steps
1. NADH + Dihydroxyacetone phosphate + Hydrogen Ion => NAD + Glycerol 3-phosphate; enzyme: Glycerol-3-phosphate dehydrogenase [NAD(+)], cytoplasmic (GPD1)
2. Isotetracosanoyl-CoA + Glycerol 3-phosphate => Coenzyme A + LPA(i-24:0/0:0); enzyme: Glycerol-3-phosphate acyltransferase 1, mitochondrial (GPAM)
3. Anteisoheptadecanoyl-CoA + LPA(i-24:0/0:0) => Coenzyme A + PA(i-24:0/a-17:0); enzyme: 1-acyl-sn-glycerol-3-phosphate acyltransferase alpha (AGPAT1)
4. Water + PA(i-24:0/a-17:0) => DG(i-24:0/a-17:0/0:0) + Phosphate; enzyme: Phosphatidate phosphatase LPIN1 (LPIN1)
5. DG(i-24:0/a-17:0/0:0) + Isoeicosanoyl-CoA => Coenzyme A + TG(i-24:0/a-17:0/i-20:0); enzyme: Diacylglycerol O-acyltransferase 1 (DGAT1)

Linked pathways
Glycolysis via Dihydroxyacetone phosphate

Proteins
Glycerol-3-phosphate acyltransferase 1, mitochondrial (GPAM, Q9HCL2); Glycerol-3-phosphate dehydrogenase [NAD(+)], cytoplasmic (GPD1, P21695); 1-acyl-sn-glycerol-3-phosphate acyltransferase alpha (AGPAT1, Q99943); Diacylglycerol O-acyltransferase 1 (DGAT1, O75907); Phosphatidate phosphatase LPIN1 (LPIN1, Q14693)

Metabolites
Anteisoheptadecanoyl-CoA; Coenzyme A; DG(i-24:0/a-17:0/0:0); Dihydroxyacetone phosphate; Glycerol 3-phosphate; Hydrogen Ion; Isoeicosanoyl-CoA; Isotetracosanoyl-CoA; LPA(i-24:0/0:0); NAD; NADH; PA(i-24:0/a-17:0); Phosphate; TG(i-24:0/a-17:0/i-20:0); Water

Description
A triglyceride (TG, triacylglycerol, TAG, or triacylglyceride) is an ester derived from glycerol and three fatty acids. Triglycerides are the main constituents of body fat in humans and other animals, as well as vegetable fat. They are also present in the blood to enable the bidirectional transference of adipose fat and blood glucose from the liver, and are a major component of human skin oils. (Wikipedia) De novo biosynthesis of triglycerides is also known as the phosphatidic acid pathway, and it is mainly associated with the liver and adipose tissue. All membrane-localized enzymes are coloured dark green in the image. First, dihydroxyacetone phosphate (or glycerone phosphate) from glycolysis is used by the cytosolic enzyme glycerol-3-phosphate dehydrogenase [NAD(+)] to synthesize sn-glycerol 3-phosphate. Second, the mitochondrial outer membrane enzyme glycerol-3-phosphate acyltransferase esterifies an acyl-group to the sn-1 position of sn-glycerol 3-phosphate to form 1-acyl-sn-glycerol 3-phosphate (lysophosphatidic acid or LPA). The next three steps are localized to the endoplasmic reticulum membrane. The enzyme 1-acyl-sn-glycerol-3-phosphate acyltransferase converts LPA into phosphatidic acid (1,2-diacyl-sn-glycerol 3-phosphate) by esterifying an acyl-group to the sn-2 position of the glycerol backbone. Next, magnesium-dependent phosphatidate phosphatase catalyzes the conversion of phosphatidic acid into diacylglycerol. Last, the enzyme diacylglycerol O-acyltransferase synthesizes triacylglycerol from diacylglycerol and a fatty acyl-CoA.

References
PMID 18238778, PMID 21873652, PMID 16214399, PMID 8944226, PMID 24549054, PMID 7772607, PMID 14702039, PMID 17974005